Phospholipid Biosynthesis CL(10:0/19:1(9Z)/10:0/19:1(9Z)) (SMP0560772)

Organism: Hafnia alvei ATCC 51873
Category: Metabolite Pathway / Metabolic
Propagated by homology from SMP0001778

Description:
Phospholipids are membrane components in E. coli. The major phospholipids of E. coli are phosphatidylethanolamine, phosphatidylglycerol, and cardiolipin. All phospholipids contain sn-glycerol-3-phosphate esterified with fatty acids at the sn-1 and sn-2 positions. The reaction starts from a glycerone phosphate (dihydroxyacetone phosphate) produced in glycolysis. The glycerone phosphate is transformed into an sn-glycerol 3-phosphate (glycerol 3 phosphate) by NADPH-driven glycerol-3-phosphate dehydrogenase. sn-Glycerol 3-phosphate is transformed to a 1-acyl-sn-glycerol 3-phosphate (lysophosphatidic acid). This can be achieved by an sn-glycerol-3-phosphate acyltransferase that interacts either with a long-chain acyl-CoA or with an acyl-[acp]. The 1-acyl-sn-glycerol 3-phosphate is transformed into a 1,2-diacyl-sn-glycerol 3-phosphate (phosphatidic acid) through a 1-acylglycerol-3-phosphate O-acyltransferase. This compound is then converted into a CPD-diacylglycerol through a CTP phosphatidate cytididyltransferase. CPD-diacylglycerol can be transformed either into an L-1-phosphatidylserine or an L-1-phosphatidylglycerol-phosphate through a phosphatidylserine synthase or a phosphatidylglycerophosphate synthase, respectively. The L-1-phosphatidylserine transforms into L-1-phosphatidylethanolamine through a phosphatidylserine decarboxylase. On the other hand, L-1-phosphatidylglycerol-phosphate gets transformed into an L-1-phosphatidyl-glycerol through a phosphatidylglycerophosphatase. These 2 products combine to produce a cardiolipin and an ethanolamine. The L-1 phosphatidyl-glycerol can also interact with cardiolipin synthase resulting in a glycerol and a cardiolipin.